Reactions with no subsystem in Escherichia coli str. K-12 substr. MG1655 (part 16 of 16)
Subsystem of ecModel of iML1515 (HanhanXioyoge/ECOMAP), a genome-scale metabolic model of Escherichia coli str. K-12 substr. MG1655. It holds 3793 reactions and 1259 genes.

3424. Nucleoside-triphosphatase (dITP) (No1)
   DITP(4-) + H2O + 1.8618e-07 prot_P39411 → H+ + Phosphate + DIDP; 2'-deoxyinosine-5'-diphosphate(3-)  (cytosol)
   Genes: yjjX [b4394]

3425. prot_P39451_exchange
   → prot_P39451  (cytosol)
   Genes: adhP [b1478]

3426. prot_P39452_exchange
   → prot_P39452  (cytosol)
   Genes: nrdE [b2675]

3427. prot_P39829_exchange
   → prot_P39829  (cytosol)
   Genes: garD [b3128]

3428. Galactarate dehydratase (No1)
   D-Galactarate + 1.2626e-05 prot_P39829 → 5-Dehydro-4-deoxy-D-glucarate + H2O  (cytosol)
   Genes: garD [b3128]

3429. prot_P39831_exchange
   → prot_P39831  (cytosol)
   Genes: ydfG [b1539]

3430. prot_P39832_exchange
   → prot_P39832  (cytosol)
   Genes: znuB [b1859]

3431. prot_P40191_exchange
   → prot_P40191  (cytosol)
   Genes: pdxK [b2418]

3432. Pyridoxamine kinase (No1)
   Pyridoxamine + ATP + 0.00039683 prot_P40191 → H+ + ADP + Pyridoxamine 5'-phosphate  (cytosol)
   Genes: pdxK [b2418]

3433. prot_P40874_exchange
   → prot_P40874  (cytosol)
   Genes: solA [b1059]

3434. Sarcosine oxidase (No1)
   O2 + H2O + Sarcosine C3H7NO2 + 2.2584e-07 prot_P40874 → Formaldehyde + Glycine + Hydrogen peroxide  (cytosol)
   Genes: solA [b1059]

3435. N-methyltryptophan oxidase (No1)
   O2 + N-Methyltryptophan + H2O + 2.2584e-07 prot_P40874 → Formaldehyde + L-Tryptophan + Hydrogen peroxide  (cytosol)
   Genes: solA [b1059]

3436. prot_P41052_exchange
   → prot_P41052  (cytosol)
   Genes: mltB [b2701]

3437. prot_P41409_exchange
   → prot_P41409  (cytosol)
   Genes: rihA [b0651]

3438. prot_P42588_exchange
   → prot_P42588  (cytosol)
   Genes: patA [b3073]

3439. prot_P42604_exchange
   → prot_P42604  (cytosol)
   Genes: uxaA [b3091]

3440. prot_P42630_exchange
   → prot_P42630  (cytosol)
   Genes: tdcG [b4471]

3441. prot_P42632_exchange
   → prot_P42632  (cytosol)
   Genes: tdcE [b3114]

3442. prot_P43337_exchange
   → prot_P43337  (cytosol)
   Genes: nudL [b1813]

3443. prot_P43341_exchange
   → prot_P43341  (cytosol)
   Genes: lpxH [b0524]

3444. prot_P45395_exchange
   → prot_P45395  (cytosol)
   Genes: kdsD [b3197]

3445. prot_P45425_exchange
   → prot_P45425  (cytosol)
   Genes: nanK [b3222]

3446. prot_P45541_exchange
   → prot_P45541  (cytosol)
   Genes: frlC [b4474]

3447. Fructoselysine 3-epimerase (No1)
   Psicoselysine + 1.2626e-08 prot_P45541 → Fructoselysine  (cytosol)
   Genes: frlC [b4474]

3448. Fructoselysine Kinase (No1)
   ATP + Fructoselysine + 4.4803e-06 prot_P45543 → H+ + Fructoselysine Phosphate + ADP  (cytosol)
   Genes: frlD [b3374]

3449. Fructoselysine 3-epimerase (reversible) (No1)
   Fructoselysine + 1.2626e-08 prot_P45541 → Psicoselysine  (cytosol)
   Genes: frlC [b4474]

3450. prot_P45543_exchange
   → prot_P45543  (cytosol)
   Genes: frlD [b3374]

3451. prot_P45563_exchange
   → prot_P45563  (cytosol)
   Genes: xapA [b2407]

3452. prot_P45568_exchange
   → prot_P45568  (cytosol)
   Genes: dxr [b0173]

3453. prot_P45578_exchange
   → prot_P45578  (cytosol)
   Genes: luxS [b2687]

3454. prot_P45799_exchange
   → prot_P45799  (cytosol)
   Genes: nudE [b3397]

3455. prot_P46022_exchange
   → prot_P46022  (cytosol)
   Genes: mtgA [b3208]

3456. prot_P46859_exchange
   → prot_P46859  (cytosol)
   Genes: gntK [b3437]

3457. prot_P46883_exchange
   → prot_P46883  (cytosol)
   Genes: tynA [b1386]

3458. prot_P46891_exchange
   → prot_P46891  (cytosol)
   Genes: cof [b0446]

3459. prot_P46923_exchange
   → prot_P46923  (cytosol)
   Genes: torZ [b1872]

3460. prot_P50457_exchange
   → prot_P50457  (cytosol)
   Genes: puuE [b1302]

3461. prot_P51020_exchange
   → prot_P51020  (cytosol)
   Genes: mhpE [b0352]

3462. prot_P51025_exchange
   → prot_P51025  (cytosol)
   Genes: frmB [b0355]

3463. prot_P51981_exchange
   → prot_P51981  (cytosol)
   Genes: ycjG [b1325]

3464. L-alanyl-gamma-glutamate epimerase (No1)
   L-alanine-D-glutamate + 1.634e-05 prot_P51981 → L-alanine-L-glutamate  (cytosol)
   Genes: ycjG [b1325]

3465. L-alanyl-gamma-glutamate epimerase (reversible) (No1)
   L-alanine-L-glutamate + 1.634e-05 prot_P51981 → L-alanine-D-glutamate  (cytosol)
   Genes: ycjG [b1325]

3466. prot_P52005_exchange
   → prot_P52005  (cytosol)
   Genes: torY [b1873]

3467. prot_P52006_exchange
   → prot_P52006  (cytosol)
   Genes: nudI [b2251]

3468. prot_P52043_exchange
   → prot_P52043  (cytosol)
   Genes: scpC [b2920]

3469. prot_P52045_exchange
   → prot_P52045  (cytosol)
   Genes: scpB [b2919]

3470. prot_P52061_exchange
   → prot_P52061  (cytosol)
   Genes: rdgB [b2954]

3471. Nucleoside triphosphate pyrophosphorylase (ditp) (No1)
   DITP(4-) + H2O + 2.753e-07 prot_P52061 → H+ + DIMP C10H12N4O7P + Diphosphate  (cytosol)
   Genes: rdgB [b2954]

3472. 5'-nucleotidase (dIMP) (arm)
   DIMP C10H12N4O7P + H2O → pmet_NTD12  (cytosol)
   Genes: yrfG [b3399] or umpG [b2744] or yfbR [b2291] or yfdR [b2361]

3473. 5'-nucleotidase (dIMP) (No1)
   3.6695e-07 prot_P64636 + pmet_NTD12 → Phosphate + Deoxyinosine  (cytosol)
   Genes: yrfG [b3399]

3474. 5'-nucleotidase (dIMP) (No3)
   0.00049603 prot_P76491 + pmet_NTD12 → Phosphate + Deoxyinosine  (cytosol)
   Genes: yfbR [b2291]

3475. 5'-nucleotidase (dIMP) (No4)
   3.6695e-07 prot_P76514 + pmet_NTD12 → Phosphate + Deoxyinosine  (cytosol)
   Genes: yfdR [b2361]

3476. Nucleoside triphosphate pyrophosphorylase (xtp) (No1)
   XTP + H2O + 2.753e-07 prot_P52061 → H+ + Diphosphate + Xanthosine 5'-phosphate  (cytosol)
   Genes: rdgB [b2954]

3477. prot_P52073_exchange
   → prot_P52073  (cytosol)
   Genes: glcE [b4468]

3478. prot_P52074_exchange
   → prot_P52074  (cytosol)
   Genes: glcF [b4467]

3479. prot_P52086_exchange
   → prot_P52086  (cytosol)
   Genes: cobC [b0638]

3480. prot_P52094_exchange
   → prot_P52094  (cytosol)
   Genes: hisQ [b2308]

3481. prot_P52095_exchange
   → prot_P52095  (cytosol)
   Genes: ldcC [b0186]

3482. prot_P52643_exchange
   → prot_P52643  (cytosol)
   Genes: ldhA [b1380]

3483. prot_P52647_exchange
   → prot_P52647  (cytosol)
   Genes: ydbK [b1378]

3484. prot_P52697_exchange
   → prot_P52697  (cytosol)
   Genes: pgl [b0767]

3485. prot_P54745_exchange
   → prot_P54745  (cytosol)
   Genes: mngA [b0731]

3486. prot_P54746_exchange
   → prot_P54746  (cytosol)
   Genes: mngB [b0732]

3487. 2-O-alpha-mannosyl-6-phosphate-D-glycerate hydrolase (No1)
   2(alpha-D-Mannosyl-6-phosphate)-D-glycerate + H2O + 1.8519e-07 prot_P54746 → D-Mannose 6-phosphate + (R)-Glycerate  (cytosol)
   Genes: mngB [b0732]

3488. prot_P55734_exchange
   → prot_P55734  (cytosol)
   Genes: ygaP [b2668]

3489. prot_P56100_exchange
   → prot_P56100  (cytosol)
   Genes: cydX [b4515]

3490. prot_P56258_exchange
   → prot_P56258  (cytosol)
   Genes: wecF [b4481]

3491. prot_P56579_exchange
   → prot_P56579  (cytosol)
   Genes: srlA [b2702]

3492. prot_P56580_exchange
   → prot_P56580  (cytosol)
   Genes: srlE [b2703]

3493. prot_P60472_exchange
   → prot_P60472  (cytosol)
   Genes: ispU [b0174]

3494. prot_P60546_exchange
   → prot_P60546  (cytosol)
   Genes: gmk [b3648]

3495. Guanylate kinase (GMP:ATP) (reversible) (No1)
   ADP + GDP C10H12N5O11P2 + 1.3291e-06 prot_P60546 → ATP + GMP C10H12N5O8P  (cytosol)
   Genes: gmk [b3648]

3496. prot_P60560_exchange
   → prot_P60560  (cytosol)
   Genes: guaC [b0104]

3497. prot_P60595_exchange
   → prot_P60595  (cytosol)
   Genes: hisH [b2023]

3498. prot_P60651_exchange
   → prot_P60651  (cytosol)
   Genes: speB [b2937]

3499. prot_P60664_exchange
   → prot_P60664  (cytosol)
   Genes: hisF [b2025]

3500. prot_P60716_exchange
   → prot_P60716  (cytosol)
   Genes: lipA [b0628]

3501. prot_P60720_exchange
   → prot_P60720  (cytosol)
   Genes: lipB [b0630]

3502. prot_P60752_exchange
   → prot_P60752  (cytosol)
   Genes: msbA [b0914]

3503. prot_P60757_exchange
   → prot_P60757  (cytosol)
   Genes: hisG [b2019]

3504. prot_P60782_exchange
   → prot_P60782  (cytosol)
   Genes: plsY [b3059]

3505. prot_P60932_exchange
   → prot_P60932  (cytosol)
   Genes: bacA [b3057]

3506. prot_P61517_exchange
   → prot_P61517  (cytosol)
   Genes: can [b0126]

3507. prot_P61714_exchange
   → prot_P61714  (cytosol)
   Genes: ribE [b0415]

3508. prot_P61887_exchange
   → prot_P61887  (cytosol)
   Genes: rffH [b3789]

3509. prot_P61889_exchange
   → prot_P61889  (cytosol)
   Genes: mdh [b3236]

3510. prot_P61949_exchange
   → prot_P61949  (cytosol)
   Genes: fldA [b0684]

3511. prot_P62601_exchange
   → prot_P62601  (cytosol)
   Genes: treF [b3519]

3512. prot_P62615_exchange
   → prot_P62615  (cytosol)
   Genes: ispE [b1208]

3513. prot_P62617_exchange
   → prot_P62617  (cytosol)
   Genes: ispF [b2746]

3514. prot_P62620_exchange
   → prot_P62620  (cytosol)
   Genes: ispG [b2515]

3515. prot_P62623_exchange
   → prot_P62623  (cytosol)
   Genes: ispH [b0029]

3516. prot_P62707_exchange
   → prot_P62707  (cytosol)
   Genes: gpmA [b0755]

3517. prot_P63224_exchange
   → prot_P63224  (cytosol)
   Genes: gmhA [b0222]

3518. prot_P63228_exchange
   → prot_P63228  (cytosol)
   Genes: gmhB [b0200]

3519. prot_P63883_exchange
   → prot_P63883  (cytosol)
   Genes: amiC [b2817]

3520. prot_P64461_exchange
   → prot_P64461  (cytosol)
   Genes: lsrG [b1518]

3521. prot_P64636_exchange
   → prot_P64636  (cytosol)
   Genes: yrfG [b3399]

3522. prot_P65870_exchange
   → prot_P65870  (cytosol)
   Genes: queD [b2765]

3523. prot_P66899_exchange
   → prot_P66899  (cytosol)
   Genes: ygeX [b2871]

3524. 2,3-diaminopropionate amonnia lyase (No1)
   2,3-diaminopropionate + H2O + 6.231e-06 prot_P66899 → 2 Ammonium + Pyruvate  (cytosol)
   Genes: ygeX [b2871]

3525. prot_P67910_exchange
   → prot_P67910  (cytosol)
   Genes: rfaD [b3619]

3526. prot_P68066_exchange
   → prot_P68066  (cytosol)
   Genes: grcA [b2579]

3527. prot_P68183_exchange
   → prot_P68183  (cytosol)
   Genes: malG [b4032]

3528. prot_P68187_exchange
   → prot_P68187  (cytosol)
   Genes: malK [b4035]

3529. prot_P68688_exchange
   → prot_P68688  (cytosol)
   Genes: grxA [b0849]

3530. prot_P68699_exchange
   → prot_P68699  (cytosol)
   Genes: atpE [b3737]

3531. prot_P68767_exchange
   → prot_P68767  (cytosol)
   Genes: pepA [b4260]

3532. prot_P69054_exchange
   → prot_P69054  (cytosol)
   Genes: sdhC [b0721]

3533. prot_P69330_exchange
   → prot_P69330  (cytosol)
   Genes: citD [b0617]

3534. prot_P69432_exchange
   → prot_P69432  (cytosol)
   Genes: pgaD [b1021]

3535. prot_P69441_exchange
   → prot_P69441  (cytosol)
   Genes: adk [b0474]

3536. Adenylate kinase (No1)
   ATP + AMP C10H12N5O7P + 8.547e-07 prot_P69441 → 2 ADP  (cytosol)
   Genes: adk [b0474]

3537. Adentylate kinase (GTP) (No1)
   GTP + AMP C10H12N5O7P + 2.9476e-07 prot_P69441 → ADP + GDP C10H12N5O11P2  (cytosol)
   Genes: adk [b0474]

3538. Adenylate kinase (reversible) (No1)
   2 ADP + 7.0952e-07 prot_P69441 → ATP + AMP C10H12N5O7P  (cytosol)
   Genes: adk [b0474]

3539. Adentylate kinase (GTP) (reversible) (No1)
   ADP + GDP C10H12N5O11P2 + 3.5476e-07 prot_P69441 → GTP + AMP C10H12N5O7P  (cytosol)
   Genes: adk [b0474]

3540. prot_P69451_exchange
   → prot_P69451  (cytosol)
   Genes: fadD [b1805]

3541. prot_P69490_exchange
   → prot_P69490  (cytosol)
   Genes: ccmE [b2197]

3542. prot_P69503_exchange
   → prot_P69503  (cytosol)
   Genes: apt [b0469]

3543. prot_P69739_exchange
   → prot_P69739  (cytosol)
   Genes: hyaA [b0972]

3544. prot_P69741_exchange
   → prot_P69741  (cytosol)
   Genes: hybO [b2997]

3545. prot_P69776_exchange
   → prot_P69776  (cytosol)
   Genes: lpp [b1677]

3546. prot_P69783_exchange
   → prot_P69783  (cytosol)
   Genes: crr [b2417]

3547. prot_P69786_exchange
   → prot_P69786  (cytosol)
   Genes: ptsG [b1101]

3548. prot_P69791_exchange
   → prot_P69791  (cytosol)
   Genes: chbA [b1736]

3549. prot_P69795_exchange
   → prot_P69795  (cytosol)
   Genes: chbB [b1738]

3550. prot_P69797_exchange
   → prot_P69797  (cytosol)
   Genes: manX [b1817]

3551. prot_P69801_exchange
   → prot_P69801  (cytosol)
   Genes: manY [b1818]

3552. prot_P69805_exchange
   → prot_P69805  (cytosol)
   Genes: manZ [b1819]

3553. prot_P69811_exchange
   → prot_P69811  (cytosol)
   Genes: fruB [b2169]

3554. prot_P69820_exchange
   → prot_P69820  (cytosol)
   Genes: ulaC [b4195]

3555. prot_P69822_exchange
   → prot_P69822  (cytosol)
   Genes: ulaB [b4194]

3556. prot_P69824_exchange
   → prot_P69824  (cytosol)
   Genes: cmtB [b2934]

3557. prot_P69826_exchange
   → prot_P69826  (cytosol)
   Genes: cmtA [b2933]

3558. prot_P69828_exchange
   → prot_P69828  (cytosol)
   Genes: gatA [b2094]

3559. prot_P69831_exchange
   → prot_P69831  (cytosol)
   Genes: gatC [b2092]

3560. prot_P69874_exchange
   → prot_P69874  (cytosol)
   Genes: potA [b1126]

3561. prot_P69902_exchange
   → prot_P69902  (cytosol)
   Genes: frc [b2374]

3562. prot_P69908_exchange
   → prot_P69908  (cytosol)
   Genes: gadA [b3517]

3563. prot_P69910_exchange
   → prot_P69910  (cytosol)
   Genes: gadB [b1493]

3564. prot_P69922_exchange
   → prot_P69922  (cytosol)
   Genes: fucI [b2802]

3565. L-fucose isomerase (No1)
   L-Fucose + 1.0754e-06 prot_P69922 → L-fuculose  (cytosol)
   Genes: fucI [b2802]

3566. L-fucose isomerase (reversible) (No1)
   L-fuculose + 6.7088e-07 prot_P69922 → L-Fucose  (cytosol)
   Genes: fucI [b2802]

3567. prot_P69924_exchange
   → prot_P69924  (cytosol)
   Genes: nrdB [b2235]

3568. prot_P71241_exchange
   → prot_P71241  (cytosol)
   Genes: wcaJ [b2047]

3569. prot_P75682_exchange
   → prot_P75682  (cytosol)
   Genes: yagE [b0268]

3570. prot_P75691_exchange
   → prot_P75691  (cytosol)
   Genes: yahK [b0325]

3571. prot_P75713_exchange
   → prot_P75713  (cytosol)
   Genes: allE [b0515]

3572. Ureidoglycine aminohydrolase (No1)
   H2O + S-ureidoglycine + 3.6502e-07 prot_P75713 → Ammonium + (-)-Ureidoglycolate  (cytosol)
   Genes: allE [b0515]

3573. Ureidoglycolate hydrolase (No1)
   2 H+ + H2O + (-)-Ureidoglycolate + 0.015432 prot_P77731 → Glyoxylate + 2 Ammonium + CO2 CO2  (cytosol)
   Genes: allA [b0505]

3574. Ureidoglycolate dehydrogenase (No1)
   NAD+ + (-)-Ureidoglycolate + 4.4523e-06 prot_P77555 → H+ + Oxalureate + NADH  (cytosol)
   Genes: allD [b0517]

3575. prot_P75726_exchange
   → prot_P75726  (cytosol)
   Genes: citF [b0615]

3576. prot_P75728_exchange
   → prot_P75728  (cytosol)
   Genes: ubiF [b0662]

3577. prot_P75792_exchange
   → prot_P75792  (cytosol)
   Genes: ybiV [b0822]

3578. prot_P75796_exchange
   → prot_P75796  (cytosol)
   Genes: gsiA [b0829]

3579. Reduced glutathione via ABC system (periplasm) (No1)
   ATP [cytosol] + H2O [cytosol] + Reduced glutathione [periplasm] + 9.7466e-07 prot_P75796 [cytosol] + 9.7466e-07 prot_P75797 [cytosol] + 9.7466e-07 prot_P75798 [cytosol] + 9.7466e-07 prot_P75799 [cytosol] → H+ [cytosol] + Reduced glutathione [cytosol] + ADP [cytosol] + Phosphate [cytosol]
   Genes: gsiA [b0829] and gsiC [b0831] and gsiB [b0830] and gsiD [b0832]

3580. prot_P75797_exchange
   → prot_P75797  (cytosol)
   Genes: gsiB [b0830]

3581. prot_P75798_exchange
   → prot_P75798  (cytosol)
   Genes: gsiC [b0831]

3582. prot_P75799_exchange
   → prot_P75799  (cytosol)
   Genes: gsiD [b0832]

3583. prot_P75804_exchange
   → prot_P75804  (cytosol)
   Genes: yliI [b0837]

3584. prot_P75806_exchange
   → prot_P75806  (cytosol)
   Genes: ybjG [b0841]

3585. prot_P75809_exchange
   → prot_P75809  (cytosol)
   Genes: ybjI [b0844]

3586. prot_P75820_exchange
   → prot_P75820  (cytosol)
   Genes: amiD [b0867]

3587. prot_P75823_exchange
   → prot_P75823  (cytosol)
   Genes: ltaE [b0870]

3588. prot_P75838_exchange
   → prot_P75838  (cytosol)
   Genes: ycaO [b0905]

3589. prot_P75851_exchange
   → prot_P75851  (cytosol)
   Genes: ssuC [b0934]

3590. prot_P75853_exchange
   → prot_P75853  (cytosol)
   Genes: ssuA [b0936]

3591. prot_P75893_exchange
   → prot_P75893  (cytosol)
   Genes: rutF [b1007]

3592. prot_P75894_exchange
   → prot_P75894  (cytosol)
   Genes: rutE [b1008]

3593. prot_P75895_exchange
   → prot_P75895  (cytosol)
   Genes: rutD [b1009]

3594. prot_P75897_exchange
   → prot_P75897  (cytosol)
   Genes: rutB [b1011]

3595. prot_P75898_exchange
   → prot_P75898  (cytosol)
   Genes: rutA [b1012]

3596. prot_P75905_exchange
   → prot_P75905  (cytosol)
   Genes: pgaC [b1022]

3597. prot_P75908_exchange
   → prot_P75908  (cytosol)
   Genes: dgcT [b1025]

3598. prot_P75913_exchange
   → prot_P75913  (cytosol)
   Genes: ghrA [b1033]

3599. prot_P75948_exchange
   → prot_P75948  (cytosol)
   Genes: thiK [b1106]

3600. prot_P75949_exchange
   → prot_P75949  (cytosol)
   Genes: nagZ [b1107]

3601. N-Acetyl-D-glucosamine(anhydrous)N-Acetylmuramyl-tetrapeptide beta -1,4-N-acetylglucosaminidase (No1)
   N-Acetyl-D-glucosamine(anhydrous)N-Acetylmuramyl-tetrapeptide + H2O + 2.7024e-06 prot_P75949 → N-Acetyl-D-glucosamine + 1,6-anhydrous-N-Acetylmuramyl-tetrapeptide  (cytosol)
   Genes: nagZ [b1107]

3602. Anhydrous-N-Acetylmuramyl-tetrapeptide L,D-carboxypeptidase (No1)
   1,6-anhydrous-N-Acetylmuramyl-tetrapeptide + H2O + 1.7361e-06 prot_P76008 → 1,6-anhydrous-N-Acetylmuramyl-tripeptide + D-Alanine  (cytosol)
   Genes: ldcA [b1192]

3603. N-Acetyl-D-glucosamine(anhydrous)N-Acetylmuramyl-tripeptide beta -1,4-N-acetylglucosaminidase (No1)
   N-Acetyl-D-glucosamine(anhydrous)N-Acetylmuramyl-tripeptide + H2O + 2.7024e-06 prot_P75949 → 1,6-anhydrous-N-Acetylmuramyl-tripeptide + N-Acetyl-D-glucosamine  (cytosol)
   Genes: nagZ [b1107]

3604. prot_P75954_exchange
   → prot_P75954  (cytosol)
   Genes: ldtC [b1113]

3605. prot_P75959_exchange
   → prot_P75959  (cytosol)
   Genes: nagK [b1119]

3606. prot_P76008_exchange
   → prot_P76008  (cytosol)
   Genes: ldcA [b1192]

3607. N-Acetyl-D-glucosamine(anhydrous)N-Acetylmuramyl-tetrapeptide L,D-carboxypeptidase (No1)
   N-Acetyl-D-glucosamine(anhydrous)N-Acetylmuramyl-tetrapeptide + H2O + 1.7361e-06 prot_P76008 → N-Acetyl-D-glucosamine(anhydrous)N-Acetylmuramyl-tripeptide + D-Alanine  (cytosol)
   Genes: ldcA [b1192]

3608. prot_P76014_exchange
   → prot_P76014  (cytosol)
   Genes: dhaL [b1199]

3609. prot_P76015_exchange
   → prot_P76015  (cytosol)
   Genes: dhaK [b1200]

3610. prot_P76038_exchange
   → prot_P76038  (cytosol)
   Genes: puuD [b1298]

3611. prot_P76052_exchange
   → prot_P76052  (cytosol)
   Genes: abgB [b1337]

3612. prot_P76077_exchange
   → prot_P76077  (cytosol)
   Genes: paaA [b1388]

3613. Ring 1,2-phenylacetyl-CoA epoxidase (NADPH) (No1)
   H+ + Phenylacetyl-CoA + O2 + NADPH + 4.4092e-06 prot_P76077 + 4.4092e-06 prot_P76078 + 4.4092e-06 prot_P76079 + 4.4092e-06 prot_P76080 + 4.4092e-06 prot_P76081 → NADP + H2O + Ring 1,2-epoxyphenylacetyl-CoA  (cytosol)
   Genes: paaB [b1389] and paaA [b1388] and paaD [b1391] and paaE [b1392] and paaC [b1390]

3614. Ring 1,2-epoxyphenylacetyl-CoA isomerase (oxepin-CoA forming) (No1)
   Ring 1,2-epoxyphenylacetyl-CoA + 4.4092e-06 prot_P77467 → 2-oxepin-2(3H)-ylideneacetyl-CoA  (cytosol)
   Genes: paaG [b1394]

3615. Oxepin-CoA hydrolase/ 3-oxo-5,6-dehydrosuberyl-CoA semialdehyde dehydrogenase (NADP+) (No1)
   NADP + 2 H2O + 2-oxepin-2(3H)-ylideneacetyl-CoA + 3.6478e-07 prot_P77455 → 2 H+ + 3-oxo-5,6-dehydrosuberyl-CoA + NADPH  (cytosol)
   Genes: paaZ [b1387]

3616. Ring 1,2-epoxyphenylacetyl-CoA isomerase (oxepin-CoA forming) (reversible) (No1)
   2-oxepin-2(3H)-ylideneacetyl-CoA + 4.4092e-06 prot_P77467 → Ring 1,2-epoxyphenylacetyl-CoA  (cytosol)
   Genes: paaG [b1394]

3617. prot_P76078_exchange
   → prot_P76078  (cytosol)
   Genes: paaB [b1389]

3618. prot_P76079_exchange
   → prot_P76079  (cytosol)
   Genes: paaC [b1390]

3619. prot_P76080_exchange
   → prot_P76080  (cytosol)
   Genes: paaD [b1391]

3620. prot_P76081_exchange
   → prot_P76081  (cytosol)
   Genes: paaE [b1392]

3621. prot_P76082_exchange
   → prot_P76082  (cytosol)
   Genes: paaF [b1393]

3622. prot_P76083_exchange
   → prot_P76083  (cytosol)
   Genes: paaH [b1395]

3623. prot_P76084_exchange
   → prot_P76084  (cytosol)
   Genes: paaI [b1396]

3624. Phenylacetyl-CoA thioesterase (No1)
   Phenylacetyl-CoA + H2O + 2.9551e-05 prot_P76084 → H+ + Phenylacetic acid + CoA  (cytosol)
   Genes: paaI [b1396]

3625. Phenylacetate-CoA ligase (No1)
   Phenylacetic acid + ATP + CoA + 6.9444e-06 prot_P76085 → Phenylacetyl-CoA + Diphosphate + AMP C10H12N5O7P  (cytosol)
   Genes: paaK [b1398]

3626. Aldehyde dehydrogenase (phenylacetaldehyde, NAD) (reversible) (No1)
   2 H+ + Phenylacetic acid + NADH + 2.8696e-06 prot_P80668 → NAD+ + Phenylacetaldehyde + H2O  (cytosol)
   Genes: feaB [b1385]

3627. Aldehyde dehydrogenase (phenylacetaldehyde, NAD) (No1)
   NAD+ + Phenylacetaldehyde + H2O + 2.8696e-06 prot_P80668 → 2 H+ + Phenylacetic acid + NADH  (cytosol)
   Genes: feaB [b1385]

3628. Hydroxyphenylacetyl-CoA thioesterase (No1)
   3,4-dihydroxyphenylacetyl-CoA + H2O + 2.7778e-06 prot_P76084 → H+ + 3-4-Dihydroxyphenylacetate + CoA  (cytosol)
   Genes: paaI [b1396]

3629. prot_P76085_exchange
   → prot_P76085  (cytosol)
   Genes: paaK [b1398]

3630. prot_P76108_exchange
   → prot_P76108  (cytosol)
   Genes: ydcS [b1440]

3631. prot_P76112_exchange
   → prot_P76112  (cytosol)
   Genes: mnaT [b1448]

3632. prot_P76113_exchange
   → prot_P76113  (cytosol)
   Genes: curA [b1449]

3633. NADPH-dependent curcumin reductase (No1)
   H+ + Curcumin + NADPH + 2.924e-05 prot_P76113 → NADP + Dihydrocurcumin  (cytosol)
   Genes: curA [b1449]

3634. NADPH-dependent dihydrocurcumin reductase (No1)
   H+ + NADPH + Dihydrocurcumin + 2.924e-05 prot_P76113 → NADP + Tetrahydrocurcumin  (cytosol)
   Genes: curA [b1449]

3635. prot_P76129_exchange
   → prot_P76129  (cytosol)
   Genes: dosP [b1489]

3636. 3',5'-cyclic-nucleotide phosphodiesterase (No1)
   H2O + 3',5'-Cyclic GMP + 4.1459e-05 prot_P76129 → H+ + GMP C10H12N5O8P  (cytosol)
   Genes: dosP [b1489]

3637. prot_P76142_exchange
   → prot_P76142  (cytosol)
   Genes: lsrB [b1516]

3638. prot_P76143_exchange
   → prot_P76143  (cytosol)
   Genes: lsrF [b1517]

3639. prot_P76145_exchange
   → prot_P76145  (cytosol)
   Genes: tam [b1519]

3640. prot_P76149_exchange
   → prot_P76149  (cytosol)
   Genes: sad [b1525]

3641. prot_P76173_exchange
   → prot_P76173  (cytosol)
   Genes: ynfH [b1590]

3642. prot_P76190_exchange
   → prot_P76190  (cytosol)
   Genes: mepH [b1655]

3643. prot_P76193_exchange
   → prot_P76193  (cytosol)
   Genes: ldtE [b1678]

3644. prot_P76194_exchange
   → prot_P76194  (cytosol)
   Genes: sufE [b1679]

3645. prot_P76215_exchange
   → prot_P76215  (cytosol)
   Genes: astE [b1744]

3646. prot_P76216_exchange
   → prot_P76216  (cytosol)
   Genes: astB [b1745]

3647. prot_P76217_exchange
   → prot_P76217  (cytosol)
   Genes: astD [b1746]

3648. prot_P76234_exchange
   → prot_P76234  (cytosol)
   Genes: yeaE [b1781]

3649. prot_P76245_exchange
   → prot_P76245  (cytosol)
   Genes: dgcP [b1794]

3650. prot_P76251_exchange
   → prot_P76251  (cytosol)
   Genes: dmlA [b1800]

3651. Malate decarboxylating oxidoreductase (decarboxylating) (No1)
   NAD+ + D-Malate + 4.9942e-06 prot_P76251 → Pyruvate + NADH + CO2 CO2  (cytosol)
   Genes: dmlA [b1800]

3652. prot_P76270_exchange
   → prot_P76270  (cytosol)
   Genes: msrC [b1832]

3653. prot_P76290_exchange
   → prot_P76290  (cytosol)
   Genes: cmoA [b1870]

3654. prot_P76316_exchange
   → prot_P76316  (cytosol)
   Genes: dcyD [b1919]

3655. D-cysteine desulfhydrase (No1)
   D-Cysteine + H2O + 3.858e-06 prot_P76316 → Hydrogen sulfide + Ammonium + Pyruvate  (cytosol)
   Genes: dcyD [b1919]

3656. prot_P76372_exchange
   → prot_P76372  (cytosol)
   Genes: wzzB [b2027]

3657. prot_P76373_exchange
   → prot_P76373  (cytosol)
   Genes: ugd [b2028]

3658. prot_P76422_exchange
   → prot_P76422  (cytosol)
   Genes: thiD [b2103]

3659. prot_P76423_exchange
   → prot_P76423  (cytosol)
   Genes: thiM [b2104]

3660. Hydroxyethylthiazole kinase (No1)
   ATP + 4-Methyl-5-(2-hydroxyethyl)-thiazole + 6.6908e-05 prot_P76423 → H+ + ADP + 4-Methyl-5-(2-phosphoethyl)-thiazole  (cytosol)
   Genes: thiM [b2104]

3661. prot_P76440_exchange
   → prot_P76440  (cytosol)
   Genes: preT [b2146]

3662. prot_P76445_exchange
   → prot_P76445  (cytosol)
   Genes: lpxT [b2174]

3663. prot_P76458_exchange
   → prot_P76458  (cytosol)
   Genes: atoD [b2221]

3664. prot_P76459_exchange
   → prot_P76459  (cytosol)
   Genes: atoA [b2222]

3665. prot_P76461_exchange
   → prot_P76461  (cytosol)
   Genes: atoB [b2224]

3666. prot_P76469_exchange
   → prot_P76469  (cytosol)
   Genes: yfaU [b2245]

3667. prot_P76472_exchange
   → prot_P76472  (cytosol)
   Genes: arnD [b2256]

3668. prot_P76473_exchange
   → prot_P76473  (cytosol)
   Genes: arnT [b2257]

3669. prot_P76491_exchange
   → prot_P76491  (cytosol)
   Genes: yfbR [b2291]

3670. prot_P76503_exchange
   → prot_P76503  (cytosol)
   Genes: fadI [b2342]

3671. prot_P76514_exchange
   → prot_P76514  (cytosol)
   Genes: yfdR [b2361]

3672. prot_P76518_exchange
   → prot_P76518  (cytosol)
   Genes: yfdE [b2371]

3673. prot_P76535_exchange
   → prot_P76535  (cytosol)
   Genes: murQ [b2428]

3674. prot_P76536_exchange
   → prot_P76536  (cytosol)
   Genes: yfeX [b2431]

3675. prot_P76558_exchange
   → prot_P76558  (cytosol)
   Genes: maeB [b2463]

3676. prot_P76577_exchange
   → prot_P76577  (cytosol)
   Genes: pbpC [b2519]

3677. prot_P76641_exchange
   → prot_P76641  (cytosol)
   Genes: guaD [b2883]

3678. prot_P76658_exchange
   → prot_P76658  (cytosol)
   Genes: hldE [b3052]

3679. prot_P77044_exchange
   → prot_P77044  (cytosol)
   Genes: mhpC [b0349]

3680. prot_P77150_exchange
   → prot_P77150  (cytosol)
   Genes: pdxY [b1636]

3681. prot_P77156_exchange
   → prot_P77156  (cytosol)
   Genes: ydcU [b1442]

3682. prot_P77161_exchange
   → prot_P77161  (cytosol)
   Genes: glxR [b0509]

3683. prot_P77172_exchange
   → prot_P77172  (cytosol)
   Genes: pdeF [b2503]

3684. prot_P77202_exchange
   → prot_P77202  (cytosol)
   Genes: dsbG [b0604]

3685. prot_P77215_exchange
   → prot_P77215  (cytosol)
   Genes: rhmD [b2247]

3686. prot_P77218_exchange
   → prot_P77218  (cytosol)
   Genes: eutD [b2458]

3687. prot_P77231_exchange
   → prot_P77231  (cytosol)
   Genes: citG [b0613]

3688. prot_P77243_exchange
   → prot_P77243  (cytosol)
   Genes: prpD [b0334]

3689. prot_P77247_exchange
   → prot_P77247  (cytosol)
   Genes: hxpB [b1727]

3690. prot_P77252_exchange
   → prot_P77252  (cytosol)
   Genes: ykgE [b0306]

3691. prot_P77256_exchange
   → prot_P77256  (cytosol)
   Genes: ydjG [b1771]

3692. prot_P77257_exchange
   → prot_P77257  (cytosol)
   Genes: lsrA [b1513]

3693. prot_P77272_exchange
   → prot_P77272  (cytosol)
   Genes: murP [b2429]

3694. prot_P77302_exchange
   → prot_P77302  (cytosol)
   Genes: dgcM [b1341]

3695. prot_P77319_exchange
   → prot_P77319  (cytosol)
   Genes: hscC [b0650]

3696. prot_P77334_exchange
   → prot_P77334  (cytosol)
   Genes: pdeR [b1285]

3697. prot_P77357_exchange
   → prot_P77357  (cytosol)
   Genes: abgA [b1338]

3698. prot_P77364_exchange
   → prot_P77364  (cytosol)
   Genes: glxK [b0514]

3699. prot_P77366_exchange
   → prot_P77366  (cytosol)
   Genes: ycjU [b1317]

3700. prot_P77374_exchange
   → prot_P77374  (cytosol)
   Genes: ynfE [b1587]

3701. prot_P77397_exchange
   → prot_P77397  (cytosol)
   Genes: mhpA [b0347]

3702. 3-(3-hydroxy-phenyl)propionate hydroxylase (No1)
   H+ + O2 + 3-(3-hydroxy-phenyl)propionate + NADH + 6.6138e-06 prot_P77397 → 3-(2,3-Dihydroxyphenyl)propanoate + NAD+ + H2O  (cytosol)
   Genes: mhpA [b0347]

3703. 3-hydroxycinnamate hydroxylase (No1)
   H+ + O2 + 3-hydroxycinnamic acid + NADH + 6.6138e-06 prot_P77397 → NAD+ + 2,3-dihydroxicinnamic acid + H2O  (cytosol)
   Genes: mhpA [b0347]

3704. prot_P77398_exchange
   → prot_P77398  (cytosol)
   Genes: arnA [b2255]

3705. prot_P77399_exchange
   → prot_P77399  (cytosol)
   Genes: fadJ [b2341]

3706. prot_P77425_exchange
   → prot_P77425  (cytosol)
   Genes: allC [b0516]

3707. Allantoate amidinohydrolase (No1)
   2 H+ + H2O + Allantoate + 1.5432e-05 prot_P77425 → Ammonium + S-ureidoglycine + CO2 CO2  (cytosol)
   Genes: allC [b0516]

3708. prot_P77432_exchange
   → prot_P77432  (cytosol)
   Genes: lsrK [b1511]

3709. prot_P77433_exchange
   → prot_P77433  (cytosol)
   Genes: ykgG [b0308]

3710. prot_P77434_exchange
   → prot_P77434  (cytosol)
   Genes: alaC [b2379]

3711. prot_P77444_exchange
   → prot_P77444  (cytosol)
   Genes: sufS [b1680]

3712. prot_P77454_exchange
   → prot_P77454  (cytosol)
   Genes: glsA [b0485]

3713. prot_P77455_exchange
   → prot_P77455  (cytosol)
   Genes: paaZ [b1387]

3714. prot_P77467_exchange
   → prot_P77467  (cytosol)
   Genes: paaG [b1394]

3715. prot_P77475_exchange
   → prot_P77475  (cytosol)
   Genes: yqaB [b2690]

3716. prot_P77488_exchange
   → prot_P77488  (cytosol)
   Genes: dxs [b0420]

3717. prot_P77495_exchange
   → prot_P77495  (cytosol)
   Genes: prpE [b0335]

3718. prot_P77499_exchange
   → prot_P77499  (cytosol)
   Genes: sufC [b1682]

3719. prot_P77522_exchange
   → prot_P77522  (cytosol)
   Genes: sufB [b1683]

3720. prot_P77526_exchange
   → prot_P77526  (cytosol)
   Genes: yfcG [b2302]

3721. prot_P77536_exchange
   → prot_P77536  (cytosol)
   Genes: ykgF [b0307]

3722. prot_P77541_exchange
   → prot_P77541  (cytosol)
   Genes: prpB [b0331]

3723. prot_P77555_exchange
   → prot_P77555  (cytosol)
   Genes: allD [b0517]

3724. prot_P77567_exchange
   → prot_P77567  (cytosol)
   Genes: nhoA [b1463]

3725. prot_P77570_exchange
   → prot_P77570  (cytosol)
   Genes: anmK [b1640]

3726. prot_P77580_exchange
   → prot_P77580  (cytosol)
   Genes: mhpF [b0351]

3727. prot_P77581_exchange
   → prot_P77581  (cytosol)
   Genes: astC [b1748]

3728. prot_P77596_exchange
   → prot_P77596  (cytosol)
   Genes: yagF [b0269]

3729. prot_P77608_exchange
   → prot_P77608  (cytosol)
   Genes: mhpD [b0350]

3730. prot_P77619_exchange
   → prot_P77619  (cytosol)
   Genes: yfeW [b2430]

3731. prot_P77625_exchange
   → prot_P77625  (cytosol)
   Genes: hxpA [b2293]

3732. prot_P77650_exchange
   → prot_P77650  (cytosol)
   Genes: hcaD [b2542]

3733. prot_P77671_exchange
   → prot_P77671  (cytosol)
   Genes: allB [b0512]

3734. Allantoinase (No1)
   H2O + Allantoin + 6.6138e-07 prot_P77671 → H+ + Allantoate  (cytosol)
   Genes: allB [b0512]

3735. prot_P77672_exchange
   → prot_P77672  (cytosol)
   Genes: lsrC [b1514]

3736. prot_P77674_exchange
   → prot_P77674  (cytosol)
   Genes: patD [b1444]

3737. prot_P77689_exchange
   → prot_P77689  (cytosol)
   Genes: sufD [b1681]

3738. prot_P77690_exchange
   → prot_P77690  (cytosol)
   Genes: arnB [b2253]

3739. prot_P77718_exchange
   → prot_P77718  (cytosol)
   Genes: thiI [b0423]

3740. prot_P77731_exchange
   → prot_P77731  (cytosol)
   Genes: allA [b0505]

3741. prot_P77756_exchange
   → prot_P77756  (cytosol)
   Genes: queC [b0444]

3742. 7-cyano-7-carbaguanine synthase (No1)
   Ammonium + ATP + 7-deaza-7-carboxyguanine + 2.1701e-05 prot_P77756 → H+ + 7-cyano-7-carbaguanine + ADP + Phosphate + H2O  (cytosol)
   Genes: queC [b0444]

3743. 7-cyano-7-deazaguanine reductase (No1)
   3 H+ + 7-cyano-7-carbaguanine + 2 NADPH + 0.0039124 prot_Q46920 → 7-aminomethyl-7-deazaguanine + 2 NADP  (cytosol)
   Genes: queF [b2794]

3744. prot_P77757_exchange
   → prot_P77757  (cytosol)
   Genes: arnC [b2254]

3745. prot_P77781_exchange
   → prot_P77781  (cytosol)
   Genes: menI [b1686]

3746. prot_P77783_exchange
   → prot_P77783  (cytosol)
   Genes: ynfF [b1588]

3747. prot_P77788_exchange
   → prot_P77788  (cytosol)
   Genes: nudG [b1759]

3748. prot_P77790_exchange
   → prot_P77790  (cytosol)
   Genes: ddpX [b1488]

3749. prot_P77791_exchange
   → prot_P77791  (cytosol)
   Genes: maa [b0459]

3750. prot_P77795_exchange
   → prot_P77795  (cytosol)
   Genes: ydcT [b1441]

3751. prot_P78055_exchange
   → prot_P78055  (cytosol)
   Genes: fsaA [b0825]

3752. prot_P78061_exchange
   → prot_P78061  (cytosol)
   Genes: puuA [b1297]

3753. prot_P80644_exchange
   → prot_P80644  (cytosol)
   Genes: ssuE [b0937]

3754. prot_P80645_exchange
   → prot_P80645  (cytosol)
   Genes: ssuD [b0935]

3755. prot_P80668_exchange
   → prot_P80668  (cytosol)
   Genes: feaB [b1385]

3756. prot_Q46799_exchange
   → prot_Q46799  (cytosol)
   Genes: xdhA [b2866]

3757. prot_Q46800_exchange
   → prot_Q46800  (cytosol)
   Genes: xdhB [b2867]

3758. prot_Q46801_exchange
   → prot_Q46801  (cytosol)
   Genes: xdhC [b2868]

3759. prot_Q46806_exchange
   → prot_Q46806  (cytosol)
   Genes: hyuA [b2873]

3760. Phenylhydantoinase (No1)
   Phenylhydantoin + H2O + 1.2513e-07 prot_Q46806 → Phenylureidoacetic acid  (cytosol)
   Genes: hyuA [b2873]

3761. prot_Q46810_exchange
   → prot_Q46810  (cytosol)
   Genes: mocA [b2877]

3762. prot_Q46822_exchange
   → prot_Q46822  (cytosol)
   Genes: idi [b2889]

3763. prot_Q46829_exchange
   → prot_Q46829  (cytosol)
   Genes: bglA [b2901]

3764. prot_Q46845_exchange
   → prot_Q46845  (cytosol)
   Genes: yghU [b2989]

3765. prot_Q46851_exchange
   → prot_Q46851  (cytosol)
   Genes: gpr [b3001]

3766. prot_Q46856_exchange
   → prot_Q46856  (cytosol)
   Genes: yqhD [b3011]

3767. 1,3-propanediol dehydrogenase (No1)
   H+ + 3-Hydroxypropanal + NADPH + 1.1111e-05 prot_Q46856 → 1,3-Propanediol + NADP  (cytosol)
   Genes: yqhD [b3011]

3768. 1,3-propanediol dehydrogenase (reversible) (No1)
   1,3-Propanediol + NADP + 2.5253e-07 prot_Q46856 → H+ + 3-Hydroxypropanal + NADPH  (cytosol)
   Genes: yqhD [b3011]

3769. prot_Q46857_exchange
   → prot_Q46857  (cytosol)
   Genes: dkgA [b3012]

3770. prot_Q46871_exchange
   → prot_Q46871  (cytosol)
   Genes: nfeF [b3070]

3771. Ferric-dicitrate reductase via nadph (No1)
   2 Fe(III)dicitrate + NADPH + 0.023373 prot_Q46871 → H+ + 2 Fe2+ + NADP + 4 Citrate  (cytosol)
   Genes: nfeF [b3070]

3772. prot_Q46877_exchange
   → prot_Q46877  (cytosol)
   Genes: norV [b2710]

3773. prot_Q46890_exchange
   → prot_Q46890  (cytosol)
   Genes: ygbL [b2738]

3774. prot_Q46893_exchange
   → prot_Q46893  (cytosol)
   Genes: ispD [b2747]

3775. prot_Q46915_exchange
   → prot_Q46915  (cytosol)
   Genes: gudX [b2788]

3776. prot_Q46920_exchange
   → prot_Q46920  (cytosol)
   Genes: queF [b2794]

3777. prot_Q46925_exchange
   → prot_Q46925  (cytosol)
   Genes: csdA [b2810]

3778. prot_Q46938_exchange
   → prot_Q46938  (cytosol)
   Genes: kduI [b2843]

3779. 5-keto-4-deoxyuronate isomerase (No1)
   4-Deoxy-L-threo-5-hexosulose uronate + 3.0864e-08 prot_Q46938 → 2,5-Diketo-3-deoxy-D-gluconate  (cytosol)
   Genes: kduI [b2843]

3780. prot_Q47140_exchange
   → prot_Q47140  (cytosol)
   Genes: hcaF [b2539]

3781. prot_Q47146_exchange
   → prot_Q47146  (cytosol)
   Genes: fadE [b0221]

3782. prot_Q47537_exchange
   → prot_Q47537  (cytosol)
   Genes: tauA [b0365]

3783. Taurine transport via ABC system (periplasm) (No1)
   ATP [cytosol] + H2O [cytosol] + Taurine C2H7NO3S [periplasm] + 9.7466e-07 prot_Q47537 [cytosol] + 9.7466e-07 prot_Q47538 [cytosol] + 9.7466e-07 prot_Q47539 [cytosol] → H+ [cytosol] + ADP [cytosol] + Phosphate [cytosol] + Taurine C2H7NO3S [cytosol]
   Genes: tauC [b0367] and tauA [b0365] and tauB [b0366]

3784. Butanesulfonate transport via ABC system (periplasm) (No2)
   9.7466e-07 prot_Q47537 + 9.7466e-07 prot_Q47538 + 9.7466e-07 prot_Q47539 + pmet_BUTSO3abcpp → H+ + ADP + Phosphate + Butanesulfonate  (cytosol)
   Genes: tauA [b0365] and tauB [b0366] and tauC [b0367]

3785. prot_Q47538_exchange
   → prot_Q47538  (cytosol)
   Genes: tauB [b0366]

3786. prot_Q47539_exchange
   → prot_Q47539  (cytosol)
   Genes: tauC [b0367]

3787. prot_Q47690_exchange
   → prot_Q47690  (cytosol)
   Genes: mmuM [b0261]

3788. prot_Q59385_exchange
   → prot_Q59385  (cytosol)
   Genes: copA [b0484]

3789. prot_Q6BEX0_exchange
   → prot_Q6BEX0  (cytosol)
   Genes: ytfR [b4485]

3790. prot_Q6BF16_exchange
   → prot_Q6BF16  (cytosol)
   Genes: dgoA [b4477]

3791. prot_Q6BF17_exchange
   → prot_Q6BF17  (cytosol)
   Genes: dgoD [b4478]

3792. Galactonate dehydratase (No1)
   D-Galactonate + 7.3493e-06 prot_Q6BF17 → H2O + 2-Dehydro-3-deoxy-D-galactonate  (cytosol)
   Genes: dgoD [b4478]

3793. prot_Q93K97_exchange
   → prot_Q93K97  (cytosol)
   Genes: nudF [b3034]